A KEGG organism pathway
Organism: Escherichia coli O157:H7 Sakai (EHEC) (Prokaryotes > Bacteria > Enterobacteria > Escherichia)
Projected from a reference pathway through KEGG orthologs, so not all of it need apply to this organism.

[Reactions]
  3-Chloro-2-methyldienelactone => 3-Chloro-2-methylmaleylacetate. 3-Chloro-2-methyldienelactone + H2O <=> 3-Chloro-2-methylmaleylacetate (R09220, EC 3.1.1.45). Catalysed by carboxymethylenebutenolidase: ysgA (ECs_4760).
  2-Chloro-5-methyl-cis-dienelactone => 2-Chloro-5-methylmaleylacetate. 2-Chloro-5-methyl-cis-dienelactone + H2O <=> 2-Chloro-5-methylmaleylacetate (R09222, EC 3.1.1.45). Catalysed by carboxymethylenebutenolidase: ysgA.

[Compounds on the reference map, across all species]
Succinyl-CoA; 4-Hydroxybenzoate; Benzoate; 3,4-Dihydroxybenzoate; Benzaldehyde; Benzoyl-CoA; Benzyl alcohol; 3-Hydroxybenzoate; 4-Hydroxybenzaldehyde; Toluene; 3-Cresol; 4-Cresol; o-Cresol; 4-Sulfobenzoate; 2,3-Dihydroxytoluene; 3-Hydroxybenzaldehyde; 3-Hydroxybenzyl alcohol; 3-Methyl-cis,cis-hexadienedioate; 3-Methylmuconolactone; 4-Methylmuconolactone; Toluene-cis-dihydrodiol; Toluene-4-sulfonate; 4-Sulfobenzyl alcohol; 4-Sulfobenzaldehyde; 4-Methylcatechol; Benzylsuccinate; Benzylsuccinyl-CoA; E-Phenylitaconyl-CoA; (2S)-[(R)-Hydroxy(phenyl)methyl]succinyl-CoA; (S)-2-Benzoylsuccinyl-CoA; 2,4-Dimethylphenol; 2,4-Dichlorotoluene; 4,6-Dichloro-3-methyl-cis-1,2-dihydroxycyclohexa-3,5-diene; 4,6-Dichloro-3-methylcatechol; 3,5-Dichloro-2-methylmuconate; 2-Chloro-5-methyl-cis-dienelactone; 2-Chloro-5-methylmaleylacetate; 5-Methylmaleylacetate; 2-Methyl-3-oxoadipate; 3,5-Dichloro-2-methylmuconolactone; 3-Chloro-2-methyldienelactone; 3-Chloro-2-methylmaleylacetate; 4-Methyl-3-oxoadipate-enol-lactone; 4-Methyl-3-oxoadipate; 4-Hydroxy-3-methylbenzaldehyde; 4-Hydroxy-3-methylbenzoate; 4-Hydroxyisophthalate

The pathway described above: Toluene degradation - Escherichia coli O157:H7 Sakai (EHEC)
KEGG pathway ecs00623
Class: Metabolism > Xenobiotics biodegradation and metabolism

[Related pathways]
  Benzoate degradation; Xylene degradation
